2-Oxocarboxylic acid metabolism - Salmonella enterica subsp. enterica serovar Javiana
KEGG pathway senj01210
Organism: Salmonella enterica subsp. enterica serovar Javiana (Prokaryotes > Bacteria > Enterobacteria > Salmonella)
The steps and any description are KEGG's general ones. This genome's genes are matched to them by orthology.
Class: Pathway map

2-Oxocarboxylic acids, also called 2-oxo acids and alpha-keto acids, are the most elementary set of metabolites that includes pyruvate (2-oxopropanoate), 2-oxobutanoate, oxaloacetate (2-oxosuccinate) and 2-oxoglutarate. This diagram illustrates the architecture of chain extension and modification reaction modules for 2-oxocarboxylic acids. The chain extension module RM001 is a tricarboxylic pathway where acetyl-CoA derived carbon is used to extend the chain length by one. The chain modification modules RM002 (including RM032) and RM033, together with a reductive amination step (RC00006 or RC00036), generate basic and branched-chain amino acids, respectively. The modification module RM030 is used in the biosynthesis of glucosinolates, a class of plant secondary metabolites, for conversion to oxime followed by addition of thio-glucose moiety. Furthermore, the chain extension from 2-oxoadipate to 2-oxosuberate is followed by coenzyme B biosynthesis in methonogenic archaea.

Valine/isoleucine biosynthesis, pyruvate => valine / 2-oxobutanoate => isoleucine (module M00019, complete in this genome):
1) Pyruvate => (S)-2-Acetolactate. (S)-2-Acetolactate + CO2 <=> 2 Pyruvate (R00226, EC 2.2.1.6). Catalysed by acetolactate synthase I/II/III large subunit: CFSAN001992_10425, CFSAN001992_14165, CFSAN001992_14655; acetolactate synthase I/III small subunit: ilvH (CFSAN001992_10420), CFSAN001992_14660; acetolactate synthase II small subunit: ilvM (CFSAN001992_14160).
2) (S)-2-Acetolactate <=> 3-Hydroxy-3-methyl-2-oxobutanoic acid (R05071, EC 1.1.1.86). Catalysed by ketol-acid reductoisomerase: CFSAN001992_14120.
3) 3-Hydroxy-3-methyl-2-oxobutanoic acid => (R)-2,3-Dihydroxy-3-methylbutanoate. (R)-2,3-Dihydroxy-3-methylbutanoate + NADP+ <=> 3-Hydroxy-3-methyl-2-oxobutanoic acid + NADPH + H+ (R04440, EC 1.1.1.86). Catalysed by ketol-acid reductoisomerase: CFSAN001992_14120.
* Alternative to steps 2-3: (S)-2-Acetolactate => (R)-2,3-Dihydroxy-3-methylbutanoate. (R)-2,3-Dihydroxy-3-methylbutanoate + NADP+ <=> (S)-2-Acetolactate + NADPH + H+ (R04439, EC 1.1.1.86). Catalysed by ketol-acid reductoisomerase: CFSAN001992_14120.
4) (R)-2,3-Dihydroxy-3-methylbutanoate => 3-Methyl-2-oxobutanoic acid. (R)-2,3-Dihydroxy-3-methylbutanoate <=> 3-Methyl-2-oxobutanoic acid + H2O (R04441, EC 4.2.1.9). Catalysed by dihydroxy-acid dehydratase: CFSAN001992_14150.
5) 3-Methyl-2-oxobutanoic acid <=> L-Valine. L-Valine + 2-Oxoglutarate <=> 3-Methyl-2-oxobutanoic acid + L-Glutamate (R01214, EC 2.6.1.42). Catalysed by branched-chain amino acid aminotransferase: CFSAN001992_14155.
6) New starting compound: 2-Oxobutanoate => (S)-2-Aceto-2-hydroxybutanoate. Pyruvate + 2-Oxobutanoate <=> (S)-2-Aceto-2-hydroxybutanoate + CO2 (R08648, EC 2.2.1.6). Catalysed by acetolactate synthase I/II/III large subunit: CFSAN001992_10425, CFSAN001992_14165, CFSAN001992_14655; acetolactate synthase I/III small subunit: ilvH, CFSAN001992_14660; acetolactate synthase II small subunit: ilvM.
7) (S)-2-Aceto-2-hydroxybutanoate <=> (R)-3-Hydroxy-3-methyl-2-oxopentanoate (R05069, EC 1.1.1.86). Catalysed by ketol-acid reductoisomerase: CFSAN001992_14120.
8) (R)-3-Hydroxy-3-methyl-2-oxopentanoate => (R)-2,3-Dihydroxy-3-methylpentanoate. (R)-2,3-Dihydroxy-3-methylpentanoate + NADP+ <=> (R)-3-Hydroxy-3-methyl-2-oxopentanoate + NADPH + H+ (R05068, EC 1.1.1.86). Catalysed by ketol-acid reductoisomerase: CFSAN001992_14120.
9) (R)-2,3-Dihydroxy-3-methylpentanoate => (S)-3-Methyl-2-oxopentanoic acid. (R)-2,3-Dihydroxy-3-methylpentanoate <=> (S)-3-Methyl-2-oxopentanoic acid + H2O (R05070, EC 4.2.1.9). Catalysed by dihydroxy-acid dehydratase: CFSAN001992_14150.
10) (S)-3-Methyl-2-oxopentanoic acid <=> L-Isoleucine. L-Isoleucine + 2-Oxoglutarate <=> (S)-3-Methyl-2-oxopentanoic acid + L-Glutamate (R02199, EC 2.6.1.42). Catalysed by branched-chain amino acid aminotransferase: CFSAN001992_14155.

Citrate cycle, first carbon oxidation, oxaloacetate => 2-oxoglutarate (module M00010, complete in this genome):
1) Oxaloacetate + Acetyl-CoA => Citrate. Citrate + CoA <=> Acetyl-CoA + H2O + Oxaloacetate (R00351, EC 2.3.3.1, 2.3.3.5). Catalysed by citrate synthase: gltA (CFSAN001992_07735); 2-methylcitrate synthase: CFSAN001992_09350.
2) Citrate => Isocitrate. Citrate <=> cis-Aconitate + H2O (R01325, EC 4.2.1.3). Catalysed by aconitate hydratase: CFSAN001992_02925; aconitate hydratase 2 / 2-methylisocitrate dehydratase: CFSAN001992_10200. Then: Isocitrate <=> cis-Aconitate + H2O (R01900, EC 4.2.1.3). Catalysed by aconitate hydratase: CFSAN001992_02925; aconitate hydratase 2 / 2-methylisocitrate dehydratase: CFSAN001992_10200. Alternatively: Citrate <=> Isocitrate (R01324, EC 4.2.1.3). Catalysed by aconitate hydratase: CFSAN001992_02925; aconitate hydratase 2 / 2-methylisocitrate dehydratase: CFSAN001992_10200.
3) Isocitrate => 2-Oxoglutarate. Isocitrate + NADP+ <=> Oxalosuccinate + NADPH + H+ (R01899, EC 1.1.1.42). Catalysed by isocitrate dehydrogenase: CFSAN001992_05415. Then: Oxalosuccinate <=> 2-Oxoglutarate + CO2 (R00268, EC 1.1.1.42). Catalysed by isocitrate dehydrogenase: CFSAN001992_05415. Alternatively: Isocitrate + NADP+ <=> 2-Oxoglutarate + CO2 + NADPH + H+ (R00267, EC 1.1.1.42). Catalysed by isocitrate dehydrogenase: CFSAN001992_05415.

Ornithine biosynthesis, glutamate => ornithine (module M00028, complete in this genome):
1) L-Glutamate => N-Acetyl-L-glutamate. Acetyl-CoA + L-Glutamate <=> CoA + N-Acetyl-L-glutamate (R00259, EC 2.3.1.1). Catalysed by amino-acid N-acetyltransferase: CFSAN001992_18615.
2) N-Acetyl-L-glutamate => N-Acetyl-L-glutamate 5-phosphate. ATP + N-Acetyl-L-glutamate <=> ADP + N-Acetyl-L-glutamate 5-phosphate (R02649, EC 2.7.2.8). Catalysed by acetylglutamate kinase: CFSAN001992_13080.
3) N-Acetyl-L-glutamate 5-phosphate => N-Acetyl-L-glutamate 5-semialdehyde. N-Acetyl-L-glutamate 5-semialdehyde + Orthophosphate + NADP+ <=> N-Acetyl-L-glutamate 5-phosphate + NADPH + H+ (R03443, EC 1.2.1.38). Catalysed by N-acetyl-gamma-glutamyl-phosphate reductase: argC (CFSAN001992_13085).
4) N-Acetyl-L-glutamate 5-semialdehyde => N-Acetylornithine. N-Acetylornithine + 2-Oxoglutarate <=> N-Acetyl-L-glutamate 5-semialdehyde + L-Glutamate (R02283, EC 2.6.1.11). Catalysed by acetylornithine/N-succinyldiaminopimelate aminotransferase: argD (CFSAN001992_16235).
5) N-Acetylornithine => L-Ornithine. N-Acetylornithine + H2O <=> Acetate + L-Ornithine (R00669, EC 3.5.1.16). Catalysed by acetylornithine deacetylase: CFSAN001992_13090.

Leucine biosynthesis, 2-oxoisovalerate => 2-oxoisocaproate (module M00432, complete in this genome):
1) 3-Methyl-2-oxobutanoic acid + Acetyl-CoA => alpha-Isopropylmalate. alpha-Isopropylmalate + CoA <=> Acetyl-CoA + 3-Methyl-2-oxobutanoic acid + H2O (R01213, EC 2.3.3.13). Catalysed by 2-isopropylmalate synthase: CFSAN001992_10440.
2) alpha-Isopropylmalate => (2R,3S)-3-Isopropylmalate. alpha-Isopropylmalate <=> 2-Isopropylmaleate + H2O (R03968, EC 4.2.1.33). Catalysed by 3-isopropylmalate/(R)-2-methylmalate dehydratase large subunit: CFSAN001992_10450; 3-isopropylmalate/(R)-2-methylmalate dehydratase small subunit: leuD (CFSAN001992_10455). Then: (2R,3S)-3-Isopropylmalate <=> 2-Isopropylmaleate + H2O (R04001, EC 4.2.1.33). Catalysed by 3-isopropylmalate/(R)-2-methylmalate dehydratase large subunit: CFSAN001992_10450; 3-isopropylmalate/(R)-2-methylmalate dehydratase small subunit: leuD.
3) (2R,3S)-3-Isopropylmalate => 4-Methyl-2-oxopentanoate. (2R,3S)-3-Isopropylmalate + NAD+ <=> (2S)-2-Isopropyl-3-oxosuccinate + NADH + H+ (R04426, EC 1.1.1.85). Catalysed by 3-isopropylmalate dehydrogenase: CFSAN001992_10445. Then: 4-Methyl-2-oxopentanoate + CO2 <=> (2S)-2-Isopropyl-3-oxosuccinate (R01652). Non-enzymatic.

Pyruvate oxidation, pyruvate => acetyl-CoA (module M00307, complete in this genome):
1) Pyruvate + Thiamin diphosphate => 2-(alpha-Hydroxyethyl)thiamine diphosphate. Pyruvate + Thiamin diphosphate <=> 2-(alpha-Hydroxyethyl)thiamine diphosphate + CO2 (R00014, EC 1.2.4.1, 2.2.1.6). Catalysed by pyruvate dehydrogenase E1 component: aceE (CFSAN001992_10230); acetolactate synthase I/II/III large subunit: CFSAN001992_10425, CFSAN001992_14165, CFSAN001992_14655; acetolactate synthase I/III small subunit: ilvH, CFSAN001992_14660; acetolactate synthase II small subunit: ilvM.
2) 2-(alpha-Hydroxyethyl)thiamine diphosphate + Enzyme N6-(lipoyl)lysine <=> [Dihydrolipoyllysine-residue acetyltransferase] S-acetyldihydrolipoyllysine + Thiamin diphosphate (R03270, EC 1.2.4.1). Catalysed by pyruvate dehydrogenase E1 component: aceE.
3) [Dihydrolipoyllysine-residue acetyltransferase] S-acetyldihydrolipoyllysine => Acetyl-CoA + Enzyme N6-(dihydrolipoyl)lysine. Acetyl-CoA + Enzyme N6-(dihydrolipoyl)lysine <=> CoA + [Dihydrolipoyllysine-residue acetyltransferase] S-acetyldihydrolipoyllysine (R02569, EC 2.3.1.12). Catalysed by pyruvate dehydrogenase E2 component (dihydrolipoyllysine-residue acetyltransferase): aceF (CFSAN001992_10225).
* Alternative to steps 1-3: Pyruvate => Acetyl-CoA. Pyruvate + CoA + NAD+ <=> Acetyl-CoA + CO2 + NADH + H+ (R00209, EC 1.2.1.104). Catalysed by pyruvate dehydrogenase E1 component: aceE; dihydrolipoyl dehydrogenase: CFSAN001992_10220; pyruvate dehydrogenase E2 component (dihydrolipoyllysine-residue acetyltransferase): aceF. Alternatively: 2 Reduced ferredoxin + Acetyl-CoA + CO2 + 2 H+ <=> 2 Oxidized ferredoxin + Pyruvate + CoA (R01196, EC 1.2.7.1). Catalysed by pyruvate-ferredoxin/flavodoxin oxidoreductase: CFSAN001992_03285. Alternatively: Pyruvate + CoA + Oxidized flavodoxin <=> Acetyl-CoA + CO2 + Reduced flavodoxin (R10866, EC 1.2.8.1). Catalysed by pyruvate-ferredoxin/flavodoxin oxidoreductase: CFSAN001992_03285.
4) Enzyme N6-(dihydrolipoyl)lysine => Enzyme N6-(lipoyl)lysine. Enzyme N6-(dihydrolipoyl)lysine + NAD+ <=> Enzyme N6-(lipoyl)lysine + NADH + H+ (R07618, EC 1.8.1.4). Catalysed by dihydrolipoyl dehydrogenase: CFSAN001992_10220.

Isoleucine biosynthesis, pyruvate => 2-oxobutanoate (module M00535, partly present):
1) Pyruvate => (R)-2-Methylmalate. Reaction R07399. No gene is listed for this step.
2) (R)-2-Methylmalate => 2-Methylmaleate. (R)-2-Methylmalate <=> 2-Methylmaleate + H2O (R03896, EC 4.2.1.35). Catalysed by 3-isopropylmalate/(R)-2-methylmalate dehydratase large subunit: CFSAN001992_10450; 3-isopropylmalate/(R)-2-methylmalate dehydratase small subunit: leuD.
3) 2-Methylmaleate => D-erythro-3-Methylmalate. 2-Methylmaleate + H2O <=> D-erythro-3-Methylmalate (R03898, EC 4.2.1.35). Catalysed by 3-isopropylmalate/(R)-2-methylmalate dehydratase large subunit: CFSAN001992_10450; 3-isopropylmalate/(R)-2-methylmalate dehydratase small subunit: leuD.
4) D-erythro-3-Methylmalate => 2-Oxobutanoate. 2-Oxobutanoate + CO2 + NADH + H+ <=> D-erythro-3-Methylmalate + NAD+ (R00994, EC 1.1.1.85). Catalysed by 3-isopropylmalate dehydrogenase: CFSAN001992_10445.

Further reactions:
* L-Aspartate => 4-Phospho-L-aspartate. ATP + L-Aspartate <=> ADP + 4-Phospho-L-aspartate (R00480, EC 2.7.2.4). Catalysed by aspartate kinase: CFSAN001992_12785.
* 4-Phospho-L-aspartate => L-Aspartate 4-semialdehyde. L-Aspartate 4-semialdehyde + Orthophosphate + NADP+ <=> 4-Phospho-L-aspartate + NADPH + H+ (R02291, EC 1.2.1.11). Catalysed by aspartate-semialdehyde dehydrogenase: CFSAN001992_15935.
* 2-Oxoglutarate <=> L-Glutamate. L-Alanine + 2-Oxoglutarate <=> Pyruvate + L-Glutamate (R00258, EC 2.6.1.2). Catalysed by alanine-synthesizing transaminase: CFSAN001992_21930.
* Links 2-Oxoglutarate + L-Phenylalanine and L-Glutamate + Phenylpyruvate. L-Phenylalanine + 2-Oxoglutarate <=> Phenylpyruvate + L-Glutamate (R00694, EC 2.6.1.1). Catalysed by aspartate aminotransferase: CFSAN001992_06665.
* Links 2-Oxoglutarate + L-Tyrosine and L-Glutamate + 3-(4-Hydroxyphenyl)pyruvate. L-Tyrosine + 2-Oxoglutarate <=> 3-(4-Hydroxyphenyl)pyruvate + L-Glutamate (R00734, EC 2.6.1.1). Catalysed by aspartate aminotransferase: CFSAN001992_06665.
* 2-Oxoglutarate => Succinyl-CoA. 2-Oxoglutarate + CoA + NAD+ <=> Succinyl-CoA + CO2 + NADH + H+ (R08549, EC 1.2.1.105). Catalysed by 2-oxoglutarate dehydrogenase E1 component: sucA (CFSAN001992_07710); dihydrolipoyl dehydrogenase: CFSAN001992_10220; 2-oxoglutarate dehydrogenase E2 component (dihydrolipoamide succinyltransferase): CFSAN001992_07705.
* 2-Oxoadipate => Glutaryl-CoA. 2-Oxoadipate + CoA + NAD+ <=> Glutaryl-CoA + CO2 + NADH + H+ (R01933, EC 1.2.1.-). Catalysed by dihydrolipoyl dehydrogenase: CFSAN001992_10220; 2-oxoglutarate dehydrogenase E2 component (dihydrolipoamide succinyltransferase): CFSAN001992_07705.
* 3-Methyl-2-oxobutanoic acid => 2-Methylpropanoyl-CoA. 3-Methyl-2-oxobutanoic acid + CoA + NAD+ <=> 2-Methylpropanoyl-CoA + CO2 + NADH + H+ (R01210, EC 1.2.1.25). Catalysed by dihydrolipoyl dehydrogenase: CFSAN001992_10220.
* 2-Oxobutanoate <=> (S)-2-Aminobutanoate. (S)-2-Aminobutanoate + 2-Oxoglutarate <=> 2-Oxobutanoate + L-Glutamate (R10991, EC 2.6.1.42). Catalysed by branched-chain amino acid aminotransferase: CFSAN001992_14155.
* (S)-3-Methyl-2-oxopentanoic acid => (S)-2-Methylbutanoyl-CoA. (S)-3-Methyl-2-oxopentanoic acid + CoA + NAD+ <=> (S)-2-Methylbutanoyl-CoA + CO2 + NADH + H+ (R03171, EC 1.2.1.25). Catalysed by dihydrolipoyl dehydrogenase: CFSAN001992_10220.
* Oxaloacetate <=> L-Aspartate. L-Aspartate + 2-Oxoglutarate <=> Oxaloacetate + L-Glutamate (R00355, EC 2.6.1.1). Catalysed by aspartate aminotransferase: CFSAN001992_06665.
* alpha-Isopropylmalate => (2R,3S)-3-Isopropylmalate. (2R,3S)-3-Isopropylmalate <=> alpha-Isopropylmalate (R10170, EC 4.2.1.33). Catalysed by 3-isopropylmalate/(R)-2-methylmalate dehydratase large subunit: CFSAN001992_10450; 3-isopropylmalate/(R)-2-methylmalate dehydratase small subunit: leuD.
* (2R,3S)-3-Isopropylmalate => 4-Methyl-2-oxopentanoate. (2R,3S)-3-Isopropylmalate + NAD+ <=> 4-Methyl-2-oxopentanoate + CO2 + NADH + H+ (R10052, EC 1.1.1.85). Catalysed by 3-isopropylmalate dehydrogenase: CFSAN001992_10445.
* 4-Methyl-2-oxopentanoate <=> L-Leucine. L-Leucine + 2-Oxoglutarate <=> 4-Methyl-2-oxopentanoate + L-Glutamate (R01090, EC 2.6.1.42). Catalysed by branched-chain amino acid aminotransferase: CFSAN001992_14155.
* 4-Methyl-2-oxopentanoate => 3-Methylbutanoyl-CoA. 4-Methyl-2-oxopentanoate + CoA + NAD+ <=> 3-Methylbutanoyl-CoA + CO2 + NADH + H+ (R01651, EC 1.2.1.25). Catalysed by dihydrolipoyl dehydrogenase: CFSAN001992_10220.
* 2-(2'-Methylthio)ethylmalic acid <=> 3-(2'-Methylthio)ethylmalic acid (R08620, EC 4.2.1.170). Catalysed by 3-isopropylmalate/(R)-2-methylmalate dehydratase large subunit: CFSAN001992_10450.
* Links 2-Oxo-5-methylthiopentanoic acid and Homomethionine. 2-Oxo-5-methylthiopentanoic acid + L-Amino acid <=> Homomethionine + 2-Oxo acid (R08622, EC 2.6.1.-). Catalysed by branched-chain amino acid aminotransferase: CFSAN001992_14155.
* 2-(3'-Methylthio)propylmalic acid <=> 3-(3'-Methylthio)propylmalic acid (R08624, EC 4.2.1.170). Catalysed by 3-isopropylmalate/(R)-2-methylmalate dehydratase large subunit: CFSAN001992_10450.
* Links 2-Oxo-6-methylthiohexanoic acid and Dihomomethionine. 2-Oxo-6-methylthiohexanoic acid + L-Amino acid <=> Dihomomethionine + 2-Oxo acid (R08626, EC 2.6.1.-). Catalysed by branched-chain amino acid aminotransferase: CFSAN001992_14155.
* 2-(4'-Methylthio)butylmalic acid <=> 3-(4'-Methylthio)butylmalic acid (R08628, EC 4.2.1.170). Catalysed by 3-isopropylmalate/(R)-2-methylmalate dehydratase large subunit: CFSAN001992_10450.
* 2-(5'-Methylthio)pentylmalic acid <=> 3-(5'-Methylthio)pentylmalic acid (R08634, EC 4.2.1.170). Catalysed by 3-isopropylmalate/(R)-2-methylmalate dehydratase large subunit: CFSAN001992_10450.
* 2-(6'-Methylthio)hexylmalic acid <=> 3-(6'-Methylthio)hexylmalic acid (R08641, EC 4.2.1.170). Catalysed by 3-isopropylmalate/(R)-2-methylmalate dehydratase large subunit: CFSAN001992_10450.
* 2-(7'-Methylthio)heptylmalic acid <=> 3-(7'-Methylthio)heptylmalic acid (R08645, EC 4.2.1.170). Catalysed by 3-isopropylmalate/(R)-2-methylmalate dehydratase large subunit: CFSAN001992_10450.

Modules complete in this genome:
* Valine/isoleucine biosynthesis, pyruvate => valine / 2-oxobutanoate => isoleucine (M00019)
* Ornithine biosynthesis, glutamate => ornithine (M00028)
* Citrate cycle, first carbon oxidation, oxaloacetate => 2-oxoglutarate (M00010)
* Citrate cycle, second carbon oxidation, 2-oxoglutarate => oxaloacetate (M00011)
* Leucine biosynthesis, 2-oxoisovalerate => 2-oxoisocaproate (M00432)
* Pyruvate oxidation, pyruvate => acetyl-CoA (M00307)

Related pathways:
* Citrate cycle (TCA cycle); Arginine biosynthesis; Alanine, aspartate and glutamate metabolism; Glycine, serine and threonine metabolism; Cysteine and methionine metabolism; Valine, leucine and isoleucine biosynthesis; Lysine biosynthesis; Lysine degradation; Pyruvate metabolism; Propanoate metabolism; Methane metabolism
